One carbon pool by folate in Levilactobacillus brevis
Subsystem of Lactobacillus brevis strain A (Tjmoutinho/Lactobacillus), a genome-scale metabolic model of Levilactobacillus brevis. It holds 8 reactions and 5 genes.
The model file names no subsystems; reactions are grouped by the subsystem or pathway that their identifiers have in BiGG, VMH, KEGG or MetaCyc, so a group may be only a fragment of its pathway.

1. 5,10-methylenetetrahydrofolate:NADP+ oxidoreductase, EC 1.5.1.5
   NADP + 5-10-Methylenetetrahydrofolate <=> NADPH + 5-10-Methenyltetrahydrofolate  (cytosol)
   Genes: 1580_._130_._peg_._1832 and 1580_._130_._peg_._1832

2. 5,10-Methenyltetrahydrofolate 5-hydrolase(decyclizing), EC 3.5.4.9
   H2O + 5-10-Methenyltetrahydrofolate <=> H+ + 10-Formyltetrahydrofolate  (cytosol)
   Genes: 1580_._130_._peg_._1798 or (1580_._130_._peg_._1832 and 1580_._130_._peg_._1832)

3. Formate:tetrahydrofolate ligase (ADP-forming), EC 6.3.4.3
   ATP + Formate + Tetrahydrofolate <=> ADP + Phosphate + 10-Formyltetrahydrofolate  (cytosol)
   Genes: 1580_._130_._peg_._1798

4. 5-Formyltetrahydrofolate:L-glutamate N-formiminotransferase, EC 2.1.2.5
   L-Glutamate + 5-Formyltetrahydrofolate <=> H+ + Tetrahydrofolate + N-Formyl-L-glutamate  (cytosol)
   Genes: 1580_._130_._peg_._268

5. 5,6,7,8-Tetrahydrofolate:NADP+ oxidoreductase, EC 1.5.1.3
   NADP + Tetrahydrofolate <=> NADPH + H+ + Dihydrofolate  (cytosol)
   Genes: 1580_._130_._peg_._1386

6. Dihydrofolate:NADP+ oxidoreductase, EC 1.5.1.3
   NADP + Dihydrofolate <=> NADPH + H+ + Folate  (cytosol)
   Genes: 1580_._130_._peg_._1386

7. 5-Formyltetrahydrofolate cyclo-ligase (ADP-forming), EC 6.3.3.2
   ATP + 5-Formyltetrahydrofolate => ADP + Phosphate + 5-10-Methenyltetrahydrofolate  (cytosol)
   Genes: 1580_._130_._peg_._2690

8. 5-methyltetrahydrofolate:NADP+ oxidoreductase, EC 1.5.1.20
   NADPH + H+ + 5-10-Methylenetetrahydrofolate => NADP + 5-Methyltetrahydrofolate  (cytosol)